Cardiolipin Biosynthesis CL(i-16:0/17:0/i-21:0/i-24:0) (PW323833)

Organism: Mus musculus
Category: Metabolic
Propagated by homology from PW239749

Summary:
Cardiolipin (CL) is an important component of the inner mitochondrial membrane where it constitutes about 20% of the total lipid composition. It is essential for the optimal function of numerous enzymes that are involved in mitochondrial energy metabolism (Wikipedia). Cardiolipin biosynthesis occurs mainly in the mitochondria, but there also exists an alternative synthesis route for CDP-diacylglycerol that takes place in the endoplasmic reticulum. This second route may supplement this pathway. All membrane-localized enzymes are coloured dark green in the image. First, dihydroxyacetone phosphate (or glycerone phosphate) from glycolysis is used by the cytosolic enzyme glycerol-3-phosphate dehydrogenase [NAD(+)] to synthesize sn-glycerol 3-phosphate. Second, the mitochondrial outer membrane enzyme glycerol-3-phosphate acyltransferase esterifies an acyl-group to the sn-1 position of sn-glycerol 3-phosphate to form 1-acyl-sn-glycerol 3-phosphate (lysophosphatidic acid or LPA). Third, the enzyme 1-acyl-sn-glycerol-3-phosphate acyltransferase converts LPA into phosphatidic acid (PA or 1,2-diacyl-sn-glycerol 3-phosphate) by esterifying an acyl-group to the sn-2 position of the glycerol backbone. PA is then transferred to the inner mitochondrial membrane to continue cardiolipin synthesis. Fourth, magnesium-dependent phosphatidate cytidylyltransferase catalyzes the conversion of PA into CDP-diacylglycerol. Fifth, CDP-diacylglycerol--glycerol-3-phosphate 3-phosphatidyltransferase synthesizes phosphatidylglycerophosphate (PGP). Sixth, phosphatidylglycerophosphatase and protein-tyrosine phosphatase dephosphorylates PGP to form phosphatidylglycerol (PG). Last, cardiolipin synthase catalyzes the synthesis of cardiolipin by transferring a phosphatidyl group from a second CDP-diacylglycerol to PG. It requires a divalent metal cation cofactor.

Proteins:
Glycerol-3-phosphate dehydrogenase [NAD(+)], cytoplasmic (Gpd1, P13707); Glycerol-3-phosphate dehydrogenase [NAD(+)], cytoplasmic (Gpd1, Q5DTS5); 1-Acyl-sn-glycerol-3-phosphate acyltransferase epsilon (Agpat5, Q9D1E8); 1-acyl-sn-glycerol-3-phosphate acyltransferase epsilon (Agpat5, Q8CGN6); Phosphatidate cytidylyltransferase 2 (Cds2, Q99L43); Phosphatidate cytidylyltransferase 2 (Cds2, Q6NSU1); CDP-diacylglycerol--glycerol-3-phosphate 3-phosphatidyltransferase, mitochondrial (Pgs1, Q8BHF7); CDP-diacylglycerol--glycerol-3-phosphate 3-phosphatidyltransferase, mitochondrial (Pgs1, Q8R4R7); Phosphatidylglycerophosphatase and protein-tyrosine phosphatase 1 (Ptpmt1, Q66GT5); Phosphatidylglycerophosphatase and protein-tyrosine phosphatase 1 (Ptpmt1, Q9D622); Glycerol-3-phosphate acyltransferase; Cardiolipin synthase

Genes in the diagram:
Gpam, Crls1

Metabolites:
CDP-DG(i-21:0/i-24:0); Coenzyme A; Cytidine monophosphate; Cytidine triphosphate; Dihydroxyacetone phosphate; Glycerol 3-phosphate; Heptadecanoyl-CoA; Hydrogen Ion; Isohexadecanoyl-CoA; NAD; NADH; PG(16:0/16:0); Phosphate; Pyrophosphate; Water

Reactions among these elements:
1. Dihydroxyacetone phosphate + NADH => Glycerol 3-phosphate + NAD; catalyst: Glycerol-3-phosphate dehydrogenase [NAD(+)], cytoplasmic (Gpd1)